Path2Models BMID000000140458: Retinol metabolism
Organism: Pseudomonas putida S16
2 reactions and 3 genes.
The model assigns no subsystems; reactions are grouped by the KEGG pathway of their KEGG reaction, so a group may be only a fragment of its pathway. Arrows are two-way because the pipeline did not curate directions.

1. retinol:NAD+ oxidoreductase, EC 1.1.1.1, 1.1.1.105
   H(+) + NADH(2-) + retinal <=> all-trans-retinol + NAD(+)  (intracellular)
   Genes: PPS_0763 or PPS_1210 or PPS_3321
   KEGG R02124

2. retinol: NADP+ oxidoreductase, EC 1.1.1.-, 1.1.1.105, 1.1.1.300
   H(+) + retinal + NADPH <=> all-trans-retinol + NADP(+)  (intracellular)
   Genes: PPS_0763 or PPS_1210 or PPS_3321
   KEGG R08379

Genes: PPS_0763, PPS_1210, PPS_3321